AGORA2 Mycobacterium abscessus M139: Glutathione metabolism
Organism: Mycobacterium abscessus M139
5 reactions and 9 genes.
Reactions are grouped by the subsystem they have in other AGORA2 strains.

1. (5-Glutamyl)-peptide:amino-acid 5-glutamyltransferase (5GLUP5T1), EC 2.3.2.2
   L-3-Cyanoalanine + L-glutamate + H+ <-> gamma-Glutamyl-beta-cyanoalanine + H2O  (cytoplasm)
   Genes: Y1C_RS0104685 or Y1C_RS0113465
   MetaNetX MNXR74185

2. (5-Glutamyl)-peptide:amino-acid 5-glutamyltransferase (5GLUP5T2), EC 2.3.2.2
   L-3-Cyanoalanine + L-glutamate + 2 H+ -> gamma-Glutamyl-3-aminopropiononitrile + CO2 + H2O  (cytoplasm)
   Genes: Y1C_RS0113465 or Y1C_RS0104685
   MetaNetX MNXR79647

3. Alanyl Aminopeptidase (Cys-Gly) (AMPTASECG), EC 3.4.11.1, 3.4.11.2, 3.4.11.23, 3.4.13.-, 3.4.13.18
   L-cysteinylglycine + H2O -> L-cysteine + Glycine  (cytoplasm)
   Genes: Y1C_RS0115555 or Y1C_RS0119090 or Y1C_RS0102815 or Y1C_RS0109250 or Y1C_RS0104435 or Y1C_RS0110780
   Rhea 28786; KEGG R00899; MetaNetX MNXR95828

4. Gamma-glutamyltransferase (GGTA), EC 2.3.2.2
   L-cysteinylglycine + L-glutamate -> Reduced glutathione + H2O  (cytoplasm)
   Genes: Y1C_RS0113465 or Y1C_RS0104685
   MetaNetX MNXR31648

5. Glutathione Peroxidase (GTHP), EC 1.11.1.9
   2 Reduced glutathione + Hydrogen peroxide -> Oxidized glutathione + 2 H2O  (cytoplasm)
   Genes: Y1C_RS0113420
   MetaNetX MNXR2828